One subsystem of Croceibacter_0 (cgj-tang/MAMBO_MCMC_run), a genome-scale metabolic model of an organism or community that the file does not name: 12 reactions and 11 genes.
The model file names no subsystems; reactions are grouped by the subsystem or pathway that their identifiers have in BiGG, VMH, KEGG or MetaCyc, so a group may be only a fragment of its pathway.

reaction | equation | compartment | EC | gene rule | PMID
Isocitrate:NADP+ oxidoreductase (decarboxylating) | NADP + Isocitrate <-> NADPH + H+ + Oxalosuccinate | cytosol_0 | 1.1.1.42 | kb|g.381.peg.795 | -
Oxalosuccinate:NADP+ oxidoreductase (decarboxylating) | H+ + Oxalosuccinate -> CO2 + 2-Oxoglutarate | cytosol_0 | 1.1.1.42, 4.1.1.- | kb|g.381.peg.795 | -
2-Oxoglutarate:Thiamin diphosphate 2-oxidoreductase(decarboxylating | 2-Oxoglutarate + TPP + H+ -> CO2 + 3-Carboxy-1-hydroxypropyl-ThPP | cytosol_0 | 1.2.4.2 | kb|g.381.peg.2029 | -
3-Carboxy-1-hydroxypropyl-ThPP:lipoamde | Lipoamide + 3-Carboxy-1-hydroxypropyl-ThPP <-> TPP + S-Succinyldihydrolipoamide | cytosol_0 | 1.2.4.2 | kb|g.381.peg.2029 | -
succinyl-CoA:enzyme N6-(dihydrolipoyl)lysine S-succinyltransferase | Succinyl-CoA + Dihydrolipoamide <-> CoA + S-Succinyldihydrolipoamide | cytosol_0 | 2.3.1.61 | kb|g.381.peg.2706 | -
(S)-malate:NAD+ oxidoreductase | NAD + L-Malate <-> NADH + Oxaloacetate + H+ | cytosol_0 | 1.1.1.299, 1.1.1.37 | kb|g.381.peg.529 | -
Citrate oxaloacetate-lyase ((pro-3S)-CH2COO- -> acetyl-CoA) | H2O + Acetyl-CoA + Oxaloacetate -> CoA + H+ + Citrate | cytosol_0 | 2.3.3.1, 2.3.3.16, 2.3.3.3 | kb|g.381.peg.125 | -
citrate hydro-lyase | Citrate <-> H2O + cis-Aconitate | cytosol_0 | 4.2.1.3, 4.2.1.4 | unknown gene and (kb|g.381.peg.1328) | -
isocitrate hydro-lyase | Isocitrate <-> H2O + cis-Aconitate | cytosol_0 | 4.2.1.3 | unknown gene and (kb|g.381.peg.1328) | -
Pyruvate:carbon-dioxide ligase (ADP-forming) | ATP + Pyruvate + H2CO3 <-> ADP + Phosphate + Oxaloacetate + H+ | cytosol_0 | 6.4.1.1 | (kb|g.381.peg.1474) or (kb|g.381.peg.1552) | -
(S)-Malate hydro-lyase | L-Malate <-> H2O + Fumarate | cytosol_0 | 4.2.1.2 | kb|g.381.peg.1446 | -
Succinate:CoA ligase (ADP-forming) | ATP + CoA + Succinate <-> ADP + Phosphate + Succinyl-CoA | cytosol_0 | 6.2.1.5 | (kb|g.381.peg.134) and (kb|g.381.peg.110) | -

Subsystem: Citrate cycle (TCA cycle)